Flavonoid, isoflavonoid, and polyphenol metabolism in Escherichia coli LCT EC59
Subsystem of AGORA2 Escherichia coli LCT EC59, a genome-scale metabolic model of Escherichia coli LCT EC59, version 2.01. It holds 23 reactions and 21 genes.

reaction | equation | compartment | EC | gene rule | PMID
AMZMT: S-Adenosyl-L-methionine:zymosterol C-methyltransferase | S-Adenosyl-L-methionine + zymosterol ⇌ S-Adenosyl-L-homocysteine + Fecosterol + H+ | cytosol | - | WP_000816232.1 or D836_RS0104940 | -
CARTNLMT: S-Adenosyl-L-methionine: Cycloartenol Methyltransferase | S-Adenosyl-L-methionine + Cycloartenol ⇌ 24-Methylenecycloartanol + S-Adenosyl-L-homocysteine + H+ | cytosol | - | D836_RS0104940 or WP_000816232.1 | -
CCLYSMT: S-Adenosyl-L-methionine:cytochrome-c-L-lysine N6-methyltransferase | Protein N6,N6-dimethyl-L-lysine + S-Adenosyl-L-methionine ⇌ Protein N6,N6,N6-trimethyl-L-lysine + S-Adenosyl-L-homocysteine | cytosol | - | D836_RS0102265 | -
CLYSMT: S-Adenosyl-L-methionine:calmodulin-L-lysine N6-methyltransferase | S-Adenosyl-L-methionine + Calmodulin L-lysine ⇌ S-Adenosyl-L-homocysteine + Calmodulin N6-methyl-L-lysine + H+ | cytosol | - | D836_RS0102265 | -
MDHHTMT: S-adenosyl-L-methionine:16-methoxy-2,3-dihydro-3-hydroxytabersonine N-methyltransferase | 16-Methoxy-2,3-dihydro-3-hydroxytabersonine + S-Adenosyl-L-methionine ⇌ S-Adenosyl-L-homocysteine + Deacetoxyvindoline + H+ | cytosol | - | WP_000805462.1 or D836_RS0114320 | -
SMTHFMT: S-Adenosyl-L-methionine:5,7,4-trihydroxyflavone 4-O-methyltransferase | S-Adenosyl-L-methionine + Apigenin ⇌ Acacetin + S-Adenosyl-L-homocysteine + H+ | cytosol | - | D836_RS0117695 or WP_000098896.1 | -
HCCOAHCLT: hydroxycinnamoyl-CoA:anthocyanidin 3,5-diglucoside 5-O-glucoside-6-O-hydroxycinnamoyltransferase | Caffeoyl-CoA + Pelargonidin 3,5-di-beta-D-glucoside ⇌ CoA + H+ + Pelargonidin 3-glucoside 5-caffeoylglucoside | cytosol | - | D836_RS0110090 | -
HCCOAHCMLT: hydroxycinnamoyl-CoA:anthocyanidin 3,5-diglucoside 5-O-glucoside-6-O-hydroxycinnamoyltransferase | Caffeoyl-CoA + Delphinidin 3,5-diglucoside ⇌ CoA + Delphinidin 3-glucoside 5-caffoyl-glucoside + H+ | cytosol | - | D836_RS0110090 | -
HCCOAHCT: hydroxycinnamoyl-CoA:anthocyanidin 3,5-diglucoside 5-O-glucoside-6-O-hydroxycinnamoyltransferase | 4-coumaroyl-CoA(4-) + Pelargonidin 3,5-di-beta-D-glucoside ⇌ Pelargonidin 3-O-beta-D-glucoside 5-O-(6-coumaroyl-beta-D-glucoside) + CoA | cytosol | - | D836_RS0110090 | -
HCLCOAHCT: hydroxycinnamoyl-CoA:anthocyanidin 3,5-diglucoside 5-O-glucoside-6-O-hydroxycinnamoyltransferase | 4-coumaroyl-CoA(4-) + Delphinidin 3,5-diglucoside ⇌ Delphinidin 3-O-beta-D-glucoside 5-O-(6-coumaroyl-beta-D-glucoside) + CoA | cytosol | - | D836_RS0110090 | -
HCMLCOAHCLT: hydroxycinnamoyl-CoA:anthocyanidin 3,5-diglucoside 5-O-glucoside-6-O-hydroxycinnamoyltransferase | Caffeoyl-CoA + Cyanin ⇌ Cyanidin 3-glucoside 5-caffeoylglucoside + CoA + H+ | cytosol | - | D836_RS0110090 | -
HCMLCOAHCT: hydroxycinnamoyl-CoA:anthocyanidin 3,5-diglucoside 5-O-glucoside-6-O-hydroxycinnamoyltransferase | 4-coumaroyl-CoA(4-) + Cyanin ⇌ Cyanidin 3-O-beta-D-glucoside 5-O-(6-coumaroyl-beta-D-glucoside) + CoA | cytosol | - | D836_RS0110090 | -
KVTNHHL: Kievitone-hydrate hydro-lyase | Kievitone hydrate ⇌ H2O + Kievitone | cytosol | - | D836_RS0122275 | -
MBFRLAAH: 4-Methylumbelliferyl-acetate acylhydrolase | 4-Methylumbelliferyl acetate + H2O ⇌ Acetate + H+ + Hymecromone | cytosol | - | WP_000801819.1 or D836_RS0116095 | -
MCOAMT: Malonyl-CoA:anthranilate N-malonyltransferase | anthranilate + Malonyl-CoA ⇌ CoA + N-Malonylanthranilate | cytosol | - | D836_RS0114475 or WP_001186653.1 | -
MNDLTOR: (R)-mandelate:NAD+ 2-oxidoreductase | NAD+ + (R)-Mandelate ⇌ Benzoylformate + H+ + NADH | cytosol | - | WP_000799949.1 or WP_001289179.1 or D836_RS0108470 | -
QRCTNOR: quercetin:oxygen 2,3-oxidoreductase (decyclizing) | O2 + Quercetin ⇌ 2-Protocatechoylphloroglucinolcarboxylate + carbon monoxide | cytosol | - | WP_000639816.1 | -
RCTRNLOR: (R)-(+)-Citronellal:NAD+ Oxidoreductase | H2O + NAD+ + (R)-(+)-Citronellal ⇌ Citronellate + 2 H+ + NADH | cytosol | - | WP_000799949.1 or WP_001289179.1 or D836_RS0108470 | -
SCTRNLOR: (S)-(-)-Citronellal:NAD+ Oxidoreductase | H2O + NAD+ + (S)-3,7-Dimethyloct-6-enal ⇌ Citronellate + 2 H+ + NADH | cytosol | - | WP_001289179.1 or WP_000799949.1 or D836_RS0108470 | -
TMCOR: thiomorpholine-3-carboxylate:NADP+ 5,6-oxidoreductase | NADP+ + Thiomorpholine 3-carboxylate ⇌ 3,4-Dehydrothiomorpholine-3-carboxylate + H+ + NADPH | cytosol | - | D836_RS0121340 or WP_001179443.1 | -
TMRPNCOR: thiomorpholine-3-carboxylate:NAD+ 5,6-oxidoreductase | NAD+ + Thiomorpholine 3-carboxylate ⇌ 3,4-Dehydrothiomorpholine-3-carboxylate + H+ + NADH | cytosol | - | WP_001179443.1 or D836_RS0121340 | -
VXNTHNNI: violaxanthin-neoxanthin isomerase (epoxide-opening) | Violaxanthin ⇌ Neoxanthin | cytosol | - | D836_RS0113615 or D836_RS0120410 | -
VXTHNNXI: violaxanthin-neoxanthin isomerase (epoxide-opening) | 9-cis-Neoxanthin ⇌ 9-cis-Violaxanthin | cytosol | - | D836_RS0120410 or D836_RS0113615 | -

Genes: WP_000816232.1, D836_RS0104940, D836_RS0102265, D836_RS0110090, D836_RS0122275, WP_000801819.1, D836_RS0116095, D836_RS0114475, WP_001186653.1, WP_000805462.1, D836_RS0114320, WP_000799949.1, WP_001289179.1, D836_RS0108470, WP_000639816.1, D836_RS0117695, WP_000098896.1, D836_RS0121340, WP_001179443.1, D836_RS0113615, D836_RS0120410